Organism: Bos taurus
Category: Metabolic

## Steps
1. NADH + Dihydroxyacetone phosphate + Hydrogen Ion => NAD + Glycerol 3-phosphate; catalyst: Glycerol-3-phosphate dehydrogenase [NAD(+)], cytoplasmic (GPD1)
2. Glycerol 3-phosphate + cis-Vaccenoyl-CoA => Coenzyme A + LPA(18:1(11Z)/0:0); catalyst: Dihydroxyacetone phosphate acyltransferase (GNPAT)
3. Transport: LPA(18:1(11Z)/0:0) [Mitochondrial Outer Membrane] => LPA(18:1(11Z)/0:0) [Endoplasmic Reticulum Membrane]
4. Eicosatetraenoyl-CoA + LPA(18:1(11Z)/0:0) => Coenzyme A + PA(18:1(11Z)/20:4(8Z,11Z,14Z,17Z)); catalyst: 1-acyl-sn-glycerol-3-phosphate acyltransferase alpha (AGPAT1)
5. Water + PA(18:1(11Z)/20:4(8Z,11Z,14Z,17Z)) => DG(18:1(11Z)/20:4(8Z,11Z,14Z,17Z)/0:0) + Phosphate; catalyst: Lipin 1 (LPIN1)
6. Docosahexaenoyl-CoA + DG(18:1(11Z)/20:4(8Z,11Z,14Z,17Z)/0:0) => Coenzyme A + TG(18:1(11Z)/20:4(8Z,11Z,14Z,17Z)/22:6(4Z,7Z,10Z,13Z,16Z,19Z)); catalyst: Diacylglycerol O-acyltransferase 1 (DGAT1)

## Linked pathways
Glycolysis via Dihydroxyacetone phosphate

## Proteins
Glycerol-3-phosphate dehydrogenase [NAD(+)], cytoplasmic (GPD1, Q5EA88); Dihydroxyacetone phosphate acyltransferase (GNPAT, A4IF87); Lipin 1 (LPIN1, E1BPE8); Diacylglycerol O-acyltransferase 1 (DGAT1, Q8MK44); 1-acyl-sn-glycerol-3-phosphate acyltransferase alpha (AGPAT1, Q95JH2)

## Metabolites
Coenzyme A; DG(18:1(11Z)/20:4(8Z,11Z,14Z,17Z)/0:0); Dihydroxyacetone phosphate; Docosahexaenoyl-CoA; Eicosatetraenoyl-CoA; Glycerol 3-phosphate; Hydrogen Ion; LPA(18:1(11Z)/0:0); NAD; NADH; PA(18:1(11Z)/20:4(8Z,11Z,14Z,17Z)); Phosphate; TG(18:1(11Z)/20:4(8Z,11Z,14Z,17Z)/22:6(4Z,7Z,10Z,13Z,16Z,19Z)); Water; cis-Vaccenoyl-CoA

## Description
A triglyceride (TG, triacylglycerol, TAG, or triacylglyceride) is an ester derived from glycerol and three fatty acids. Triglycerides are the main constituents of body fat in humans and other animals, as well as vegetable fat. They are also present in the blood to enable the bidirectional transference of adipose fat and blood glucose from the liver, and are a major component of human skin oils (Wikipedia). De novo biosynthesis of triglycerides is also known as the phosphatidic acid pathway, and it is mainly associated with the liver and adipose tissue. All membrane-localized enzymes are coloured dark green in the image. First, dihydroxyacetone phosphate (or glycerone phosphate) from glycolysis is used by the cytosolic enzyme glycerol-3-phosphate dehydrogenase [NAD(+)] to synthesize sn-glycerol 3-phosphate. Second, the mitochondrial outer membrane enzyme glycerol-3-phosphate acyltransferase esterifies an acyl-group to the sn-1 position of sn-glycerol 3-phosphate to form 1-acyl-sn-glycerol 3-phosphate (lysophosphatidic acid or LPA). The next three steps are localized to the endoplasmic reticulum membrane. The enzyme 1-acyl-sn-glycerol-3-phosphate acyltransferase converts LPA into phosphatidic acid (1,2-diacyl-sn-glycerol 3-phosphate) by esterifying an acyl-group to the sn-2 position of the glycerol backbone. Next, magnesium-dependent phosphatidate phosphatase catalyzes the conversion of phosphatidic acid into diacylglycerol. Last, the enzyme diacylglycerol O-acyltransferase synthesizes triacylglycerol from diacylglycerol and a fatty acyl-CoA.

Pathway: De Novo Triacylglycerol Biosynthesis TG(18:1(11Z)/20:4(8Z,11Z,14Z,17Z)/22:6(4Z,7Z,10Z,13Z,16Z,19Z)) (SMP0075068, PW076084)